Glycolysis / Gluconeogenesis in an organism or community that the file does not name
Subsystem of SRR9219823.asm1 (Gibbons-Lab/2021_microbiome_course_data), a genome-scale metabolic model of an organism or community that the file does not name. It holds 32 reactions and 60 genes.
The model file names no subsystems; reactions are grouped by the subsystem or pathway that their identifiers have in BiGG, VMH, KEGG or MetaCyc, so a group may be only a fragment of its pathway.

1. 6-phospho-beta-glucosidase, EC 3.2.1.86
   H2O + Salicin 6-phosphate ⇌ 2-(Hydroxymethyl)phenol + D-Glucose 6-phosphate  (cytosol)
   Genes: k141_46_65

2. Glucose-6-phosphate phosphatase, EC 3.1.3.58, 3.1.3.9
   D-Glucose 6-phosphate + H2O → D-Glucose + Phosphate  (cytosol)
   Genes: k141_59_17 or k141_77_155 or k141_86_59

3. GalMr_2
   Alpha D-glucose ⇌ D-Glucose  (cytosol)

4. Hexokinase (D-glucose:ATP), EC 2.7.1.1, 2.7.1.2
   ATP + D-Glucose → ADP + D-Glucose 6-phosphate + H+  (cytosol)
   Genes: k141_135_69 or k141_136_170 or k141_59_98

5. Glucose-6-phosphate isomerase, EC 5.3.1.9
   D-Glucose 6-phosphate ⇌ D-Fructose 6-phosphate  (cytosol)
   Genes: k141_116_114

6. Fructose 6-phosphate aldolase, EC 4.1.2
   D-Fructose 6-phosphate ⇌ Dihydroxyacetone + Glyceraldehyde 3-phosphate  (cytosol)
   Genes: k141_53_21 or k141_77_152

7. Fructose-bisphosphate aldolase, EC 4.1.2.13
   D-Fructose 1,6-bisphosphate ⇌ Dihydroxyacetone phosphate + Glyceraldehyde 3-phosphate  (cytosol)
   Genes: k141_102_31 or k141_102_32 or k141_136_97 or k141_158_127 or k141_46_86

8. Triose-phosphate isomerase, EC 5.3.1.1
   Dihydroxyacetone phosphate ⇌ Glyceraldehyde 3-phosphate  (cytosol)
   Genes: k141_43_71 or k141_46_87

9. Glyceraldehyde-3-phosphate dehydrogenase, EC 1.2.1.12, 1.2.1.59
   Glyceraldehyde 3-phosphate + NAD+ + Phosphate ⇌ 3-Phospho-D-glyceroyl phosphate + H+ + NADH  (cytosol)
   Genes: k141_131_11 or k141_158_121 or k141_46_88

10. Glyceraldehyde-3-phosphate dehydrogenase (NAD(P)+) (phosphorylating), EC 1.2.1.13, 1.2.1.59
   3-Phospho-D-glyceroyl phosphate + H+ + NADPH → Glyceraldehyde 3-phosphate + NADP+ + Phosphate  (cytosol)
   Genes: k141_131_11 or k141_46_88

11. GD3P2
   Glyceraldehyde 3-phosphate + H2O + NADP+ → 3-Phospho-D-glycerate + 2 H+ + NADPH  (cytosol)
   Genes: k141_104_90

12. Phosphoglycerate kinase, EC 2.7.2.3
   3-Phospho-D-glycerate + ATP ⇌ 3-Phospho-D-glyceroyl phosphate + ADP  (cytosol)
   Genes: k141_46_87

13. Phosphoglycerate mutase, EC 5.4.2.1, 5.4.2.11, 5.4.2.12
   D-Glycerate 2-phosphate ⇌ 3-Phospho-D-glycerate  (cytosol)
   Genes: k141_47_142 or k141_62_19 or k141_77_226

14. Glucose 6 phosphate isomerase, EC 5.3.1.9
   Beta D glucose 6 phosphate ⇌ D-Fructose 6-phosphate  (cytosol)
   Genes: k141_116_114

15. Phosphofructokinase, EC 2.7.1.11
   ATP + D-Fructose 6-phosphate → ADP + D-Fructose 1,6-bisphosphate + H+  (cytosol)
   Genes: k141_158_176 or k141_43_68 or (k141_158_176 and k141_43_68)

16. Fructose-bisphosphatase, EC 3.1.3.11
   D-Fructose 1,6-bisphosphate + H2O → D-Fructose 6-phosphate + Phosphate  (cytosol)
   Genes: k141_104_175 or k141_43_77 or k141_46_91 or k141_76_78 or k141_76_94 or k141_85_35

17. Glucose-6-phosphateisomerase,glycosome
   Alpha-D-glucose 6 phosphate ⇌ D-Fructose 6-phosphate  (cytosol)
   Genes: k141_116_114

18. Alcohol dehydrogenase (ethanol, NADP), EC 1.1.1.1, 1.1.1.184, 1.1.1.2, 1.1.1.21, 1.1.1.71
   Ethanol + NADP+ ⇌ Acetaldehyde + H+ + NADPH  (cytosol)
   Genes: k141_101_4 or k141_133_31 or k141_45_16 or k141_82_76

19. Enolase, EC 4.2.1.11
   D-Glycerate 2-phosphate ⇌ H2O + Phosphoenolpyruvate  (cytosol)
   Genes: k141_41_73

20. Pyruvate kinase, EC 2.7.1.40
   ADP + H+ + Phosphoenolpyruvate → ATP + Pyruvate  (cytosol)
   Genes: k141_135_45 or k141_158_43 or k141_94_163

21. L-lactate dehydrogenase, EC 1.1.1.27
   L-Lactate + NAD+ ⇌ H+ + NADH + Pyruvate  (cytosol)
   Genes: k141_136_184 or k141_62_12

22. Pyruvate dehydrogenase, EC 1.2.1.51, 1.2.4.1, 1.8.1.4, 2.3.1.12
   CoA + NAD+ + Pyruvate → Acetyl-CoA + CO2 + NADH  (cytosol)
   Genes: k141_47_25 or k141_53_6 or (k141_104_22 and k141_47_27) or (k141_47_25 and k141_47_26) or (k141_47_26 and k141_82_52) or (k141_104_22 and k141_47_27 and k141_82_52) or (k141_47_25 and k141_47_26 and k141_47_27)

23. Pyruvate-ferredoxin oxidoreductase, EC 1.2.7.1, 1.2.7.11
   CoA + 2 Oxidized ferredoxin + Pyruvate → Acetyl-CoA + CO2 + 2 Reduced ferredoxin + H+  (cytosol)
   Genes: k141_112_9

24. Phosphoenolpyruvate synthase, EC 2.7.9.2
   ATP + H2O + Pyruvate → AMP + 2 H+ + Phosphoenolpyruvate + Phosphate  (cytosol)
   Genes: k141_94_190

25. Glucose-1-phosphatase, EC 3.1.3.10
   D-Glucose 1-phosphate + H2O → D-Glucose + Phosphate  (cytosol)
   Genes: k141_43_32 or k141_59_17 or k141_85_35

26. Glucose-1-phosphatase, EC 3.1.3.10
   D-Glucose 1-phosphate + H2O → D-Glucose + Phosphate  (periplasm)
   Genes: k141_103_10 or k141_20_31

27. Glycine-cleavage complex, EC 1.8.1.4
   Dihydrolipolprotein H2S2X + NAD+ → H+ + Lipoylprotein S2X + NADH  (cytosol)
   Genes: k141_47_25 or k141_82_52 or (k141_47_25 and k141_53_6) or (k141_46_66 and k141_46_67 and k141_47_25)

28. Glucose-1-phosphate adenylyltransferase, EC 2.7.7.27
   ATP + D-Glucose 1-phosphate + H+ → ADPglucose + Diphosphate  (cytosol)
   Genes: k141_117_38 or k141_140_119

29. Glucokinase/hexokinase (glc-A)
   ATP + Alpha D-glucose → ADP + Alpha-D-glucose 6 phosphate + H+  (cytosol)
   Genes: k141_135_69

30. Phosphoenolpyruvate carboxykinase (GTP), EC 4.1.1.32
   GTP + Oxaloacetate → CO2 + GDP + Phosphoenolpyruvate  (cytosol)
   Genes: k141_140_86

31. 1,4-alpha-glucan branching enzyme (glycogen -> bglycogen), EC 2.4.1.18
   Glycogen C6H10O5 → Branching glycogen  (cytosol)
   Genes: k141_140_121

32. Glycogen debranching enzyme (bglycogen -> glycogen), EC 2.4.1.18
   Branching glycogen → Glycogen C6H10O5  (cytosol)
   Genes: k141_140_120